Generated by homology with MetaCyc database (JunGeng/Microbiota-D3): TCA cycle II (plants and fungi)
Organism: Haemophilus parainfluenzae ATCC 33392
4 reactions and 7 genes.

1. fumarase;fumarate hydratase;fumarase C;fumarase A;fumarase B (FUMHYDR-RXN), EC 4.2.1.2
   (S)-malate <=> fumarate + H2O  (system)
   Genes: fumC

2. 2-ketoglutarate dehydrogenase;dihydrolipoamide dehydrogenase;2-oxoglutarate dehydrogenase (2OXOGLUTARATEDEH-RXN)
   2-oxoglutarate + coenzyme A + NAD+ => CO2 + NADH + succinyl-CoA  (system)
   Genes: lpdA or odhB or sucA

3. succinyl-CoA synthetase (ADP-forming);succinate-CoA ligase;Succinyl-CoA ligase;succinyl-CoA ligase (SUCCCOASYN-RXN), EC 6.2.1.5
   ATP + coenzyme A + succinate <=> ADP + phosphate + succinyl-CoA  (system)
   Genes: sucC or sucD

4. malate dehydrogenase;malate dehydrogenase (NAD-linked);malate dehydrogenase (NAD) (MALATE-DEH-RXN), EC 1.1.1.37
   (S)-malate + NAD+ <=> NADH + oxaloacetate + H+  (system)
   Genes: mdh

Genes: fumC, lpdA, odhB, sucA, sucC, sucD, mdh